Benzoate degradation - Escherichia coli 55989 (EAEC)
KEGG pathway eck00362
Organism: Escherichia coli 55989 (EAEC) (Prokaryotes > Bacteria > Enterobacteria > Escherichia)
The steps and any description are KEGG's general ones. This genome's genes are matched to them by orthology.
Class: Metabolism > Xenobiotics biodegradation and metabolism

## Reactions
- Cyclohexane-1-carboxylate => trans-4-Hydroxycyclohexanecarboxylate. Cyclohexane-1-carboxylate + 2 Reduced ferredoxin + Oxygen + 2 H+ <=> trans-4-Hydroxycyclohexanecarboxylate + 2 Oxidized ferredoxin + H2O (R13327, EC 1.14.15.40). Catalysed by 3-phenylpropionate/trans-cinnamate dioxygenase ferredoxin reductase component: hcaD (EC55989_2828); ferredoxin, 2Fe-2S: fdx (EC55989_2810).
- 2-Hydroxy-2,4-pentadienoate => 4-Hydroxy-2-oxopentanoate. 2-Hydroxy-2,4-pentadienoate + H2O <=> 4-Hydroxy-2-oxopentanoate (R02601, EC 4.2.1.80). Catalysed by 2-keto-4-pentenoate hydratase: mhpD (EC55989_0357).
- 4-Hydroxy-2-oxopentanoate => Acetaldehyde + Pyruvate. Acetaldehyde + Pyruvate <=> 4-Hydroxy-2-oxopentanoate (R00750, EC 4.1.3.39). Catalysed by 4-hydroxy 2-oxovalerate aldolase: mhpE (EC55989_0359).
- Acetaldehyde <=> Acetyl-CoA. Acetaldehyde + CoA + NAD+ <=> Acetyl-CoA + NADH + H+ (R00228, EC 1.2.1.10). Catalysed by acetaldehyde dehydrogenase: mhpF (EC55989_0358).
- 2-Hydroxymuconate <=> gamma-Oxalocrotonate (R03966, EC 5.3.2.6). Catalysed by 4-oxalocrotonate tautomerase: EC55989_1592.
- 3-Oxoadipyl-CoA => Succinyl-CoA + Acetyl-CoA. Succinyl-CoA + Acetyl-CoA <=> CoA + 3-Oxoadipyl-CoA (R00829, EC 2.3.1.16). Catalysed by acetyl-CoA acyltransferase: yfcY (EC55989_2586), fadA (EC55989_4320).
- 3-Hydroxypimeloyl-CoA => 3-Oxopimeloyl-CoA. 3-Hydroxypimeloyl-CoA + NAD+ <=> 3-Oxopimeloyl-CoA + NADH + H+ (R05305, EC 1.1.1.35). Catalysed by 3-hydroxyacyl-CoA dehydrogenase / enoyl-CoA hydratase / 3-hydroxybutyryl-CoA epimerase: yfcX (EC55989_2585); 3-hydroxyacyl-CoA dehydrogenase / enoyl-CoA hydratase / 3-hydroxybutyryl-CoA epimerase / enoyl-CoA isomerase: fadB (EC55989_4321).
- 3-Oxopimeloyl-CoA => Glutaryl-CoA. 3-Oxopimeloyl-CoA + CoA <=> Glutaryl-CoA + Acetyl-CoA (R05586, EC 2.3.1.16). Catalysed by acetyl-CoA acyltransferase: yfcY, fadA.
- Crotonoyl-CoA => (S)-3-Hydroxybutanoyl-CoA. (S)-3-Hydroxybutanoyl-CoA <=> Crotonoyl-CoA + H2O (R03026, EC 4.2.1.17). Catalysed by enoyl-CoA hydratase: paaF (EC55989_1529); 3-hydroxyacyl-CoA dehydrogenase / enoyl-CoA hydratase / 3-hydroxybutyryl-CoA epimerase: yfcX; 3-hydroxyacyl-CoA dehydrogenase / enoyl-CoA hydratase / 3-hydroxybutyryl-CoA epimerase / enoyl-CoA isomerase: fadB.
- (S)-3-Hydroxybutanoyl-CoA => Acetoacetyl-CoA. (S)-3-Hydroxybutanoyl-CoA + NADP+ <=> Acetoacetyl-CoA + NADPH + H+ (R01976, EC 1.1.1.157). Catalysed by 3-hydroxybutyryl-CoA dehydrogenase: paaH (EC55989_1531).
- Acetoacetyl-CoA => Acetyl-CoA. 2 Acetyl-CoA <=> CoA + Acetoacetyl-CoA (R00238, EC 2.3.1.16, 2.3.1.9). Catalysed by acetyl-CoA C-acetyltransferase: yqeF (EC55989_3121); acetyl-CoA acyltransferase: yfcY, fadA.

## Compounds on the reference map, across all species
Pyruvate; Acetyl-CoA; Oxaloacetate; Acetaldehyde; Catechol; Succinyl-CoA; Phenol; 4-Hydroxybenzoate; Benzoate; 2,3-Dihydroxybenzoate; 3,4-Dihydroxybenzoate; Acetoacetyl-CoA; Benzoyl-CoA; Glutaryl-CoA; Hydroquinone; 3-Hydroxybenzoate; 2-Hydroxy-2,4-pentadienoate; 2,5-Dihydroxybenzoate; 2-Hydroxymuconate semialdehyde; 3-Oxoadipate; Crotonoyl-CoA; Pimeloyl-CoA; (S)-3-Hydroxybutanoyl-CoA; 3-Carboxy-cis,cis-muconate; 2-Carboxy-2,5-dihydro-5-oxofuran-2-acetate; Benzene; Resorcinol; 2-Maleylacetate; 3-Oxoadipyl-CoA; Glutaconyl-1-CoA; cis,cis-Muconate; 2-Hydroxymuconate; 4-Methoxybenzoate; Benzene-1,2,4-triol; 4-Hydroxybenzoyl-CoA; gamma-Oxalocrotonate; 2-Oxo-2,3-dihydrofuran-5-acetate; 4-Hydroxy-2-oxopentanoate; 2-Pyrone-4,6-dicarboxylate; 3-Hydroxy-cis,cis-muconate; 4-Oxocyclohexanecarboxylate; cis-1,2-Dihydrobenzene-1,2-diol; 4-Carboxy-4-hydroxy-2-oxoadipate; (1E,3E)-4-Hydroxybuta-1,3-diene-1,2,4-tricarboxylate; trans-4-Hydroxycyclohexanecarboxylate; (1E)-4-Oxobut-1-ene-1,2,4-tricarboxylate; 3-Carboxy-2-hydroxymuconate semialdehyde; 4-Carboxy-2-hydroxymuconate semialdehyde; 3-Carboxy-2,5-dihydro-5-oxofuran-2-acetate; 2-Hydroxy-2-hydropyrone-4,6-dicarboxylate; Parapyruvate; 4-Methylene-2-oxoglutarate; (1R,6S)-1,6-Dihydroxycyclohexa-2,4-diene-1-carboxylate; Cyclohexa-1,5-diene-1-carbonyl-CoA; 2-Aminobenzenesulfonate; 3-Sulfocatechol; 3-Hydroxypimeloyl-CoA; 3-Oxopimeloyl-CoA; 6-Carboxyhex-2-enoyl-CoA; 6-Hydroxycyclohex-1-ene-1-carbonyl-CoA; Cyclohexa-2,5-diene-1-carbonyl-CoA; Cyclohexa-1,4-diene-1-carbonyl-CoA; Cyclohex-1-ene-1-carbonyl-CoA; 2-Hydroxycyclohexane-1-carbonyl-CoA; 2-Oxocyclohexane-1-carbonyl-CoA; 6-Oxocyclohex-1-ene-1-carbonyl-CoA; Cyclohexane-1-carboxylate; Cyclohexane-1-carbonyl-CoA; 5-Carboxy-2-pentenoyl-CoA; (S)-5-Oxo-2,5-dihydrofuran-2-acetate; 3,4-Didehydroadipyl-CoA; 3,4-Didehydroadipyl-CoA semialdehyde; 2,3-Epoxy-2,3-dihydrobenzoyl-CoA; 2,6-Dihydroxybenzoate; cis-4-Hydroxycyclohexane-1-carboxylate; 4-Oxocyclohex-2-ene-1-carboxylate; 4-Oxocyclohex-2,5-dienecarboxylate

## Related pathways
- Glycolysis / Gluconeogenesis; Citrate cycle (TCA cycle); Tyrosine metabolism; Phenylalanine metabolism; Chlorocyclohexane and chlorobenzene degradation; Aminobenzoate degradation; Folate biosynthesis
